# Chloroalkane and chloroalkene degradation - Nocardioides sp. L-11A
KEGG pathway nocd00625
Organism: Nocardioides sp. L-11A (Prokaryotes > Bacteria > Actinomycetota > Nocardioides)
Projected from a reference pathway through KEGG orthologs, so not all of it need apply to this organism.
Class: Metabolism > Xenobiotics biodegradation and metabolism

Reactions:
  Chloroacetaldehyde => Chloroacetic acid. Chloroacetaldehyde + NAD+ + H2O <=> Chloroacetic acid + NADH + H+ (R05286, EC 1.2.1.3). Catalysed by aldehyde dehydrogenase (NAD+): QJ852_02565, QJ852_04170, QJ852_04855, QJ852_07745, QJ852_12365, QJ852_20640, QJ852_22450.
  Chloroacetic acid => Glycolate. Chloroacetic acid + H2O <=> Glycolate + Hydrochloric acid (R05287, EC 3.8.1.2). Catalysed by 2-haloacid dehalogenase: QJ852_03360, QJ852_03715.
  trans-3-Chloro-2-propene-1-ol => trans-3-Chloroallyl aldehyde. trans-3-Chloro-2-propene-1-ol + NAD+ <=> trans-3-Chloroallyl aldehyde + NADH + H+ (R05233, EC 1.1.1.1). Catalysed by S-(hydroxymethyl)glutathione dehydrogenase / alcohol dehydrogenase: QJ852_04945, QJ852_23545; alcohol dehydrogenase, propanol-preferring: QJ852_04965, QJ852_04995.
  trans-3-Chloroallyl aldehyde => trans-3-Chloroacrylic acid. trans-3-Chloroallyl aldehyde + H2O <=> trans-3-Chloroacrylic acid + 2 H+ (R05237, EC 1.2.1.3). Catalysed by aldehyde dehydrogenase (NAD+): QJ852_02565, QJ852_04170, QJ852_04855, QJ852_07745, QJ852_12365, QJ852_20640, QJ852_22450.
  cis-3-Chloro-2-propene-1-ol => cis-3-Chloroallyl aldehyde. cis-3-Chloro-2-propene-1-ol + NAD+ <=> cis-3-Chloroallyl aldehyde + NADH + H+ (R05234, EC 1.1.1.1). Catalysed by S-(hydroxymethyl)glutathione dehydrogenase / alcohol dehydrogenase: QJ852_04945, QJ852_23545; alcohol dehydrogenase, propanol-preferring: QJ852_04965, QJ852_04995.
  cis-3-Chloroallyl aldehyde => cis-3-Chloroacrylic acid. cis-3-Chloroallyl aldehyde + H2O <=> cis-3-Chloroacrylic acid + 2 H+ (R05238, EC 1.2.1.3). Catalysed by aldehyde dehydrogenase (NAD+): QJ852_02565, QJ852_04170, QJ852_04855, QJ852_07745, QJ852_12365, QJ852_20640, QJ852_22450.
